Model Exported from COBRA Toolbox (BioSystemsUM/merlinv4_paper): Naphthalene degradation
Organism: Toxoplasma gondii ME49
6 reactions and 9 genes.

- NADH + Oxygen + H+ + Salicylate <-> H2O + NAD+ + CO2 + Catechol in the unknownCompartment1. salicylate,NADH:oxygen oxidoreductase (1-hydroxylating, decarboxylating), encoded by TGME49_232540 or TGME49_207965 or TGME49_220360. Included by getKEGGModelForOrganism (using HMMs)
- NADH + Oxygen + H+ + 3-Methylsalicylate <-> H2O + NAD+ + CO2 + 2,3-Dihydroxytoluene in the unknownCompartment1. salicylate,NADH:oxygen oxidoreductase (1-hydroxylating,decarboxylating), encoded by TGME49_232540 or TGME49_207965 or TGME49_220360. Included by getKEGGModelForOrganism (using HMMs)
- NAD+ + 1-Hydroxymethylnaphthalene <-> NADH + H+ + 1-Naphthaldehyde in the unknownCompartment1. 1-hydroxymethylnaphthalene:NAD+ oxidoreductase, encoded by TGME49_311780 or TGME49_244870 or TGME49_294820 or TGME49_222160 or TGME49_257480 or TGME49_270550. Included by getKEGGModelForOrganism (using HMMs)
- NAD+ + (2-Naphthyl)methanol <-> NADH + H+ + 2-Naphthaldehyde in the unknownCompartment1. (2-naphthyl)methanol:NAD+ oxidoreductase, encoded by TGME49_311780 or TGME49_244870 or TGME49_294820 or TGME49_222160 or TGME49_257480 or TGME49_270550. Included by getKEGGModelForOrganism (using HMMs)
- NADH + Oxygen + H+ + 4-Hydroxymethylsalicylate <-> H2O + NAD+ + CO2 + 4-Hydroxymethylcatechol in the unknownCompartment1. salicylate,NADH:oxygen oxidoreductase (1-hydroxylating,decarboxylating), encoded by TGME49_232540 or TGME49_207965 or TGME49_220360. Included by getKEGGModelForOrganism (using HMMs)
- NADH + Oxygen + H+ + 4-Methylsalicylate <-> H2O + NAD+ + CO2 + 4-Methylcatechol in the unknownCompartment1. salicylate,NADH:oxygen oxidoreductase (1-hydroxylating,decarboxylating), encoded by TGME49_232540 or TGME49_207965 or TGME49_220360. Included by getKEGGModelForOrganism (using HMMs)

Genes: TGME49_232540, TGME49_207965, TGME49_220360, TGME49_311780, TGME49_244870, TGME49_294820, TGME49_222160, TGME49_257480, TGME49_270550